# Metabolic pathways - Anabaena sp. YBS01 (part 1 of 4)
KEGG pathway ann01100
Organism: Anabaena sp. YBS01 (Prokaryotes > Bacteria > Cyanobacteriota > Anabaena)
The steps and any description are KEGG's general ones. This genome's genes are matched to them by orthology.
Only part of this genome's gene assignments is listed here.
Class: Pathway map

Fatty acid biosynthesis, elongation (module M00083, complete in this genome)
1) Acetyl-[acyl-carrier protein] + Malonyl-[acyl-carrier protein] <=> Acetoacetyl-[acp]. Reaction R04355.
2) Acetoacetyl-[acp] <=> (3R)-3-Hydroxybutanoyl-[acyl-carrier protein]. Reaction R04533.
3) (3R)-3-Hydroxybutanoyl-[acyl-carrier protein] <=> But-2-enoyl-[acyl-carrier protein]. (3R)-3-Hydroxybutanoyl-[acyl-carrier protein] <=> But-2-enoyl-[acyl-carrier protein] + H2O (R04428, EC 4.2.1.59). Catalysed by 3-hydroxyacyl-[acyl-carrier-protein] dehydratase: fabZ (EH233_24160).
4) But-2-enoyl-[acyl-carrier protein] <=> Butyryl-[acp]. Butyryl-[acp] + NAD+ <=> But-2-enoyl-[acyl-carrier protein] + NADH + H+ (R04429, EC 1.3.1.9). Catalysed by enoyl-[acyl-carrier protein] reductase I: fabI (EH233_24490). Alternatively: Butyryl-[acp] + NADP+ <=> But-2-enoyl-[acyl-carrier protein] + NADPH + H+ (R04430, EC 1.3.1.10). Catalysed by enoyl-[acyl-carrier protein] reductase I: fabI.
5) Butyryl-[acp] + Malonyl-[acyl-carrier protein] <=> 3-Oxohexanoyl-[acp]. Reaction R04952.
6) 3-Oxohexanoyl-[acp] <=> (3R)-3-Hydroxyhexanoyl-[acyl-carrier protein]. Reaction R04953.
7) (3R)-3-Hydroxyhexanoyl-[acyl-carrier protein] <=> trans-Hex-2-enoyl-[acp]. (3R)-3-Hydroxyhexanoyl-[acyl-carrier protein] <=> trans-Hex-2-enoyl-[acp] + H2O (R04954, EC 4.2.1.59). Catalysed by 3-hydroxyacyl-[acyl-carrier-protein] dehydratase: fabZ.
8) trans-Hex-2-enoyl-[acp] <=> Hexanoyl-[acp]. Hexanoyl-[acp] + NAD+ <=> trans-Hex-2-enoyl-[acp] + NADH + H+ (R04955, EC 1.3.1.9). Catalysed by enoyl-[acyl-carrier protein] reductase I: fabI. Alternatively: Hexanoyl-[acp] + NADP+ <=> trans-Hex-2-enoyl-[acp] + NADPH + H+ (R04956, EC 1.3.1.10). Catalysed by enoyl-[acyl-carrier protein] reductase I: fabI.
9) Hexanoyl-[acp] + Malonyl-[acyl-carrier protein] <=> 3-Oxooctanoyl-[acp]. Reaction R04957.
10) 3-Oxooctanoyl-[acp] <=> (3R)-3-Hydroxyoctanoyl-[acyl-carrier protein]. Reaction R04536.
11) (3R)-3-Hydroxyoctanoyl-[acyl-carrier protein] <=> trans-Oct-2-enoyl-[acp]. (3R)-3-Hydroxyoctanoyl-[acyl-carrier protein] <=> trans-Oct-2-enoyl-[acp] + H2O (R04537, EC 4.2.1.59). Catalysed by 3-hydroxyacyl-[acyl-carrier-protein] dehydratase: fabZ.
12) trans-Oct-2-enoyl-[acp] <=> Octanoyl-[acp]. Octanoyl-[acp] + NAD+ <=> trans-Oct-2-enoyl-[acp] + NADH + H+ (R04958, EC 1.3.1.9). Catalysed by enoyl-[acyl-carrier protein] reductase I: fabI. Alternatively: Octanoyl-[acp] + NADP+ <=> trans-Oct-2-enoyl-[acp] + NADPH + H+ (R04959, EC 1.3.1.10). Catalysed by enoyl-[acyl-carrier protein] reductase I: fabI.
13) Octanoyl-[acp] + Malonyl-[acyl-carrier protein] <=> 3-Oxodecanoyl-[acp]. Reaction R04960.
14) 3-Oxodecanoyl-[acp] <=> (3R)-3-Hydroxydecanoyl-[acyl-carrier protein]. Reaction R04534.
15) (3R)-3-Hydroxydecanoyl-[acyl-carrier protein] <=> trans-Dec-2-enoyl-[acp]. (3R)-3-Hydroxydecanoyl-[acyl-carrier protein] <=> trans-Dec-2-enoyl-[acp] + H2O (R04535, EC 4.2.1.59). Catalysed by 3-hydroxyacyl-[acyl-carrier-protein] dehydratase: fabZ.
16) trans-Dec-2-enoyl-[acp] <=> Decanoyl-[acp]. Decanoyl-[acp] + NAD+ <=> trans-Dec-2-enoyl-[acp] + NADH + H+ (R04961, EC 1.3.1.9). Catalysed by enoyl-[acyl-carrier protein] reductase I: fabI. Alternatively: Decanoyl-[acp] + NADP+ <=> trans-Dec-2-enoyl-[acp] + NADPH + H+ (R04962, EC 1.3.1.10). Catalysed by enoyl-[acyl-carrier protein] reductase I: fabI.
17) Decanoyl-[acp] + Malonyl-[acyl-carrier protein] <=> 3-Oxododecanoyl-[acp]. Reaction R04963.
18) 3-Oxododecanoyl-[acp] <=> (3R)-3-Hydroxydodecanoyl-[acyl-carrier protein]. Reaction R04964.
19) (3R)-3-Hydroxydodecanoyl-[acyl-carrier protein] <=> trans-Dodec-2-enoyl-[acp]. (3R)-3-Hydroxydodecanoyl-[acyl-carrier protein] <=> trans-Dodec-2-enoyl-[acp] + H2O (R04965, EC 4.2.1.59). Catalysed by 3-hydroxyacyl-[acyl-carrier-protein] dehydratase: fabZ.
20) trans-Dodec-2-enoyl-[acp] <=> Dodecanoyl-[acyl-carrier protein]. Dodecanoyl-[acyl-carrier protein] + NAD+ <=> trans-Dodec-2-enoyl-[acp] + NADH + H+ (R04724, EC 1.3.1.9). Catalysed by enoyl-[acyl-carrier protein] reductase I: fabI. Alternatively: Dodecanoyl-[acyl-carrier protein] + NADP+ <=> trans-Dodec-2-enoyl-[acp] + NADPH + H+ (R04725, EC 1.3.1.10). Catalysed by enoyl-[acyl-carrier protein] reductase I: fabI.
21) Dodecanoyl-[acyl-carrier protein] + Malonyl-[acyl-carrier protein] <=> 3-Oxotetradecanoyl-[acp]. Reaction R04726.
22) 3-Oxotetradecanoyl-[acp] <=> (3R)-3-Hydroxytetradecanoyl-[acyl-carrier protein]. Reaction R04566.
23) (3R)-3-Hydroxytetradecanoyl-[acyl-carrier protein] <=> trans-Tetradec-2-enoyl-[acp]. (3R)-3-Hydroxytetradecanoyl-[acyl-carrier protein] <=> trans-Tetradec-2-enoyl-[acp] + H2O (R04568, EC 4.2.1.59). Catalysed by 3-hydroxyacyl-[acyl-carrier-protein] dehydratase: fabZ.
24) trans-Tetradec-2-enoyl-[acp] <=> Tetradecanoyl-[acp]. Tetradecanoyl-[acp] + NAD+ <=> trans-Tetradec-2-enoyl-[acp] + NADH + H+ (R04966, EC 1.3.1.9). Catalysed by enoyl-[acyl-carrier protein] reductase I: fabI. Alternatively: Tetradecanoyl-[acp] + NADP+ <=> trans-Tetradec-2-enoyl-[acp] + NADPH + H+ (R04967, EC 1.3.1.10). Catalysed by enoyl-[acyl-carrier protein] reductase I: fabI.
25) Tetradecanoyl-[acp] + Malonyl-[acyl-carrier protein] <=> 3-Oxohexadecanoyl-[acp]. Reaction R04968.
26) 3-Oxohexadecanoyl-[acp] <=> (3R)-3-Hydroxypalmitoyl-[acyl-carrier protein]. Reaction R04543.
27) (3R)-3-Hydroxypalmitoyl-[acyl-carrier protein] <=> trans-Hexadec-2-enoyl-[acp]. (3R)-3-Hydroxypalmitoyl-[acyl-carrier protein] <=> trans-Hexadec-2-enoyl-[acp] + H2O (R04544, EC 4.2.1.59). Catalysed by 3-hydroxyacyl-[acyl-carrier-protein] dehydratase: fabZ.
28) trans-Hexadec-2-enoyl-[acp] <=> Hexadecanoyl-[acp]. Hexadecanoyl-[acp] + NAD+ <=> trans-Hexadec-2-enoyl-[acp] + NADH + H+ (R04969, EC 1.3.1.9). Catalysed by enoyl-[acyl-carrier protein] reductase I: fabI. Alternatively: Hexadecanoyl-[acp] + NADP+ <=> trans-Hexadec-2-enoyl-[acp] + NADPH + H+ (R04970, EC 1.3.1.10). Catalysed by enoyl-[acyl-carrier protein] reductase I: fabI.

Reductive pentose phosphate cycle (Calvin cycle) (module M00165, complete in this genome)
1) CO2 + D-Ribulose 1,5-bisphosphate <=> 3-Phospho-D-glycerate. D-Ribulose 1,5-bisphosphate + CO2 + H2O <=> 2 3-Phospho-D-glycerate (R00024, EC 4.1.1.39). Catalysed by ribulose-bisphosphate carboxylase large chain: EH233_03155; ribulose-bisphosphate carboxylase small chain: EH233_03145.
2) 3-Phospho-D-glycerate <=> 3-Phospho-D-glyceroyl phosphate. ATP + 3-Phospho-D-glycerate <=> ADP + 3-Phospho-D-glyceroyl phosphate (R01512, EC 2.7.2.3). Catalysed by phosphoglycerate kinase: pgk (EH233_04455).
3) 3-Phospho-D-glyceroyl phosphate <=> D-Glyceraldehyde 3-phosphate. D-Glyceraldehyde 3-phosphate + Orthophosphate + NAD+ <=> 3-Phospho-D-glyceroyl phosphate + NADH + H+ (R01061, EC 1.2.1.12, 1.2.1.59). Catalysed by glyceraldehyde 3-phosphate dehydrogenase (phosphorylating): gap (EH233_22280); glyceraldehyde-3-phosphate dehydrogenase (NAD(P)+) (phosphorylating): EH233_22995. Alternatively: D-Glyceraldehyde 3-phosphate + Orthophosphate + NADP+ <=> 3-Phospho-D-glyceroyl phosphate + NADPH + H+ (R01063, EC 1.2.1.59). Catalysed by glyceraldehyde-3-phosphate dehydrogenase (NAD(P)+) (phosphorylating): EH233_22995.
4) D-Glyceraldehyde 3-phosphate <=> Glycerone phosphate (R01015, EC 5.3.1.1). Catalysed by triosephosphate isomerase (TIM): EH233_24390.
5) D-Glyceraldehyde 3-phosphate + Glycerone phosphate <=> D-Fructose 1,6-bisphosphate. D-Fructose 1,6-bisphosphate <=> Glycerone phosphate + D-Glyceraldehyde 3-phosphate (R01068, EC 4.1.2.13). Catalysed by fructose-bisphosphate aldolase, class II: fba (EH233_25640); fructose-bisphosphate aldolase, class I: EH233_16300.
6) D-Fructose 1,6-bisphosphate <=> D-Fructose 6-phosphate. D-Fructose 1,6-bisphosphate + H2O <=> D-Fructose 6-phosphate + Orthophosphate (R00762, EC 3.1.3.11). Catalysed by fructose-1,6-bisphosphatase I: EH233_08645; fructose-1,6-bisphosphatase II / sedoheptulose-1,7-bisphosphatase: glpX (EH233_25020).
7) D-Fructose 6-phosphate + D-Glyceraldehyde 3-phosphate <=> D-Erythrose 4-phosphate + D-Xylulose 5-phosphate (R01067, EC 2.2.1.1). Catalysed by transketolase: EH233_08520, tkt (EH233_21940).
8) D-Erythrose 4-phosphate + Glycerone phosphate <=> Sedoheptulose 1,7-bisphosphate. Sedoheptulose 1,7-bisphosphate <=> Glycerone phosphate + D-Erythrose 4-phosphate (R01829, EC 4.1.2.13). Catalysed by fructose-bisphosphate aldolase, class II: fba; fructose-bisphosphate aldolase, class I: EH233_16300.
9) From the product of step 7: D-Erythrose 4-phosphate + D-Fructose 6-phosphate <=> Sedoheptulose 7-phosphate + D-Glyceraldehyde 3-phosphate. Sedoheptulose 7-phosphate + D-Glyceraldehyde 3-phosphate <=> D-Erythrose 4-phosphate + D-Fructose 6-phosphate (R08575, EC 2.2.1.2). Catalysed by transaldolase: tal (EH233_08650), EH233_22270.
10) From the product of step 8: Sedoheptulose 1,7-bisphosphate <=> Sedoheptulose 7-phosphate. Sedoheptulose 1,7-bisphosphate + H2O <=> Sedoheptulose 7-phosphate + Orthophosphate (R01845, EC 3.1.3.11, 3.1.3.37). Catalysed by fructose-1,6-bisphosphatase II / sedoheptulose-1,7-bisphosphatase: glpX.
11) Sedoheptulose 7-phosphate + D-Glyceraldehyde 3-phosphate <=> D-Ribose 5-phosphate + D-Xylulose 5-phosphate (R01641, EC 2.2.1.1). Catalysed by transketolase: EH233_08520, tkt.
12) D-Ribose 5-phosphate <=> D-Ribulose 5-phosphate (R01056, EC 5.3.1.6). Catalysed by ribose 5-phosphate isomerase A: rpiA (EH233_03755).
13) From the product of step 11: D-Xylulose 5-phosphate <=> D-Ribulose 5-phosphate. D-Ribulose 5-phosphate <=> D-Xylulose 5-phosphate (R01529, EC 5.1.3.1). Catalysed by ribulose-phosphate 3-epimerase: EH233_01930.
14) D-Ribulose 5-phosphate <=> D-Ribulose 1,5-bisphosphate. ATP + D-Ribulose 5-phosphate <=> ADP + D-Ribulose 1,5-bisphosphate (R01523, EC 2.7.1.19). Catalysed by phosphoribulokinase: EH233_04410, EH233_25400.

Tocopherol/tocotorienol biosynthesis, homogentisate + phytyl/geranylgeranyl-PP => tocopherol/tocotorienol (module M00112, complete in this genome)
1) Phytyl diphosphate + Homogentisate <=> 2-Methyl-6-phytylquinol. Phytyl diphosphate + Homogentisate <=> 2-Methyl-6-phytylquinol + Diphosphate + CO2 (R07500, EC 2.5.1.115). Catalysed by homogentisate phytyltransferase / homogentisate geranylgeranyltransferase: EH233_11625.
2) 2-Methyl-6-phytylquinol <=> 2,3-Dimethyl-5-phytylquinol. 2-Methyl-6-phytylquinol + S-Adenosyl-L-methionine <=> 2,3-Dimethyl-5-phytylquinol + S-Adenosyl-L-homocysteine (R07501, EC 2.1.1.295). Catalysed by MPBQ/MSBQ methyltransferase: EH233_21115.
3) 2,3-Dimethyl-5-phytylquinol <=> gamma-Tocopherol (R07502, EC 5.5.1.24). Catalysed by tocopherol cyclase: EH233_14325.
4) gamma-Tocopherol <=> alpha-Tocopherol. S-Adenosyl-L-methionine + gamma-Tocopherol <=> S-Adenosyl-L-homocysteine + alpha-Tocopherol (R07236, EC 2.1.1.95). Catalysed by tocopherol O-methyltransferase: EH233_12140.
5) From the product of step 1: 2-Methyl-6-phytylquinol <=> delta-Tocopherol (R07503, EC 5.5.1.24). Catalysed by tocopherol cyclase: EH233_14325.
6) delta-Tocopherol <=> beta-Tocopherol. delta-Tocopherol + S-Adenosyl-L-methionine <=> beta-Tocopherol + S-Adenosyl-L-homocysteine (R07504, EC 2.1.1.95). Catalysed by tocopherol O-methyltransferase: EH233_12140.
7) From the substrate of step 1: Geranylgeranyl diphosphate + Homogentisate <=> 6-Geranylgeranyl-2-methylbenzene-1,4-diol. Geranylgeranyl diphosphate + Homogentisate <=> Diphosphate + 6-Geranylgeranyl-2-methylbenzene-1,4-diol + CO2 (R10708, EC 2.5.1.116). Catalysed by homogentisate phytyltransferase / homogentisate geranylgeranyltransferase: EH233_11625.
8) 6-Geranylgeranyl-2-methylbenzene-1,4-diol <=> 6-Geranylgeranyl-2,3-dimethylbenzene-1,4-diol. S-Adenosyl-L-methionine + 6-Geranylgeranyl-2-methylbenzene-1,4-diol <=> S-Adenosyl-L-homocysteine + 6-Geranylgeranyl-2,3-dimethylbenzene-1,4-diol (R10710, EC 2.1.1.295). Catalysed by MPBQ/MSBQ methyltransferase: EH233_21115.
9) 6-Geranylgeranyl-2,3-dimethylbenzene-1,4-diol <=> gamma-Tocotrienol. gamma-Tocotrienol <=> 6-Geranylgeranyl-2,3-dimethylbenzene-1,4-diol (R10624, EC 5.5.1.24). Catalysed by tocopherol cyclase: EH233_14325.
10) gamma-Tocotrienol <=> alpha-Tocotrienol. S-Adenosyl-L-methionine + gamma-Tocotrienol <=> S-Adenosyl-L-homocysteine + alpha-Tocotrienol (R10491, EC 2.1.1.95). Catalysed by tocopherol O-methyltransferase: EH233_12140.
11) From the product of step 7: 6-Geranylgeranyl-2-methylbenzene-1,4-diol <=> delta-Tocotrienol. delta-Tocotrienol <=> 6-Geranylgeranyl-2-methylbenzene-1,4-diol (R10623, EC 5.5.1.24). Catalysed by tocopherol cyclase: EH233_14325.
12) delta-Tocotrienol <=> beta-Tocotrienol. S-Adenosyl-L-methionine + delta-Tocotrienol <=> S-Adenosyl-L-homocysteine + beta-Tocotrienol (R10492, EC 2.1.1.95). Catalysed by tocopherol O-methyltransferase: EH233_12140.

Glycolysis (Embden-Meyerhof pathway), glucose => pyruvate (module M00001, complete in this genome)
1) alpha-D-Glucose <=> alpha-D-Glucose 6-phosphate. ATP + alpha-D-Glucose <=> ADP + alpha-D-Glucose 6-phosphate (R01786, EC 2.7.1.2). Catalysed by glucokinase: EH233_02705.
2) alpha-D-Glucose 6-phosphate <=> D-Fructose 6-phosphate (R13199, EC 5.3.1.9). Catalysed by glucose-6-phosphate isomerase: EH233_28655.
3) D-Fructose 6-phosphate <=> D-Fructose 1,6-bisphosphate. Reaction R00756 or R05805.
4) D-Fructose 1,6-bisphosphate <=> Glycerone phosphate + D-Glyceraldehyde 3-phosphate. Reaction R01068 (fba, EH233_16300), as in step 5 of module M00165.
5) Glycerone phosphate <=> D-Glyceraldehyde 3-phosphate. Reaction R01015 (EH233_24390), as in step 4 of module M00165.
6) D-Glyceraldehyde 3-phosphate <=> 3-Phospho-D-glyceroyl phosphate. Reaction R01061 (gap, EH233_22995), as in step 3 of module M00165. Alternatively: Reaction R01063 (EH233_22995), as in step 3 of module M00165.
7) 3-Phospho-D-glyceroyl phosphate <=> 3-Phospho-D-glycerate. Reaction R01512 (pgk), as in step 2 of module M00165.
8) 3-Phospho-D-glycerate <=> 2-Phospho-D-glycerate. 2-Phospho-D-glycerate <=> 3-Phospho-D-glycerate (R01518, EC 5.4.2.12). Catalysed by 2,3-bisphosphoglycerate-independent phosphoglycerate mutase: EH233_04710.
9) 2-Phospho-D-glycerate <=> Phosphoenolpyruvate. 2-Phospho-D-glycerate <=> Phosphoenolpyruvate + H2O (R00658, EC 4.2.1.11). Catalysed by enolase 1/2/3: EH233_17840.
10) Phosphoenolpyruvate <=> Pyruvate. ATP + Pyruvate <=> ADP + Phosphoenolpyruvate (R00200, EC 2.7.1.40). Catalysed by pyruvate kinase: pyk (EH233_08715), pyk (EH233_22275).

Phylloquinone biosynthesis, chorismate (+ phytyl-PP) => phylloquinol (module M00932, complete in this genome)
1) Chorismate <=> Isochorismate (R01717, EC 5.4.4.2). Catalysed by menaquinone-specific isochorismate synthase: EH233_07065.
2) Isochorismate <=> 2-Succinyl-5-enolpyruvyl-6-hydroxy-3-cyclohexene-1-carboxylate. Isochorismate + 2-Oxoglutarate <=> 2-Succinyl-5-enolpyruvyl-6-hydroxy-3-cyclohexene-1-carboxylate + CO2 (R08165, EC 2.2.1.9). Catalysed by 2-succinyl-5-enolpyruvyl-6-hydroxy-3-cyclohexene-1-carboxylate synthase: menD (EH233_02080).
3) 2-Succinyl-5-enolpyruvyl-6-hydroxy-3-cyclohexene-1-carboxylate <=> (1R,6R)-6-Hydroxy-2-succinylcyclohexa-2,4-diene-1-carboxylate. 2-Succinyl-5-enolpyruvyl-6-hydroxy-3-cyclohexene-1-carboxylate <=> (1R,6R)-6-Hydroxy-2-succinylcyclohexa-2,4-diene-1-carboxylate + Pyruvate (R08166, EC 4.2.99.20). Catalysed by 2-succinyl-6-hydroxy-2,4-cyclohexadiene-1-carboxylate synthase: menH (EH233_01835).
4) (1R,6R)-6-Hydroxy-2-succinylcyclohexa-2,4-diene-1-carboxylate <=> 2-Succinylbenzoate. 2-Succinylbenzoate + H2O <=> (1R,6R)-6-Hydroxy-2-succinylcyclohexa-2,4-diene-1-carboxylate (R04031, EC 4.2.1.113). Catalysed by o-succinylbenzoate synthase: EH233_28775.
5) 2-Succinylbenzoate <=> 2-Succinylbenzoyl-CoA. ATP + 2-Succinylbenzoate + CoA <=> AMP + Diphosphate + 2-Succinylbenzoyl-CoA (R04030, EC 6.2.1.26). Catalysed by o-succinylbenzoate---CoA ligase: EH233_28780.
6) 2-Succinylbenzoyl-CoA <=> 1,4-Dihydroxy-2-naphthoyl-CoA. 2-Succinylbenzoyl-CoA <=> 1,4-Dihydroxy-2-naphthoyl-CoA + H2O (R07263, EC 4.1.3.36). Catalysed by naphthoate synthase: menB (EH233_25385).
7) 1,4-Dihydroxy-2-naphthoyl-CoA <=> 1,4-Dihydroxy-2-naphthoate. 1,4-Dihydroxy-2-naphthoyl-CoA + H2O <=> 1,4-Dihydroxy-2-naphthoate + CoA (R07262, EC 3.1.2.28). Catalysed by 1,4-dihydroxy-2-naphthoyl-CoA hydrolase: EH233_05985.
8) 1,4-Dihydroxy-2-naphthoate <=> 2-Carboxy-1,4-naphthoquinone. Reaction R12254.
9) 2-Carboxy-1,4-naphthoquinone + Phytyl diphosphate <=> 2-Phytyl-1,4-naphthoquinone. Phytyl diphosphate + 2-Carboxy-1,4-naphthoquinone <=> 2-Phytyl-1,4-naphthoquinone + Diphosphate + CO2 (R12255, EC 2.5.1.130). Catalysed by 2-carboxy-1,4-naphthoquinone phytyltransferase: EH233_07060.
10) 2-Phytyl-1,4-naphthoquinone <=> Demethylphylloquinol. 2-Phytyl-1,4-naphthoquinone + NADPH + H+ <=> Demethylphylloquinol + NADP+ (R11061, EC 1.6.5.12). Catalysed by demethylphylloquinone reductase: EH233_26120.
11) Demethylphylloquinol <=> Phylloquinol. Demethylphylloquinol + S-Adenosyl-L-methionine <=> Phylloquinol + S-Adenosyl-L-homocysteine (R04994, EC 2.1.1.329). Catalysed by demethylphylloquinol methyltransferase: EH233_26810.

Lysine biosynthesis, DAP aminotransferase pathway, aspartate => lysine (module M00527, complete in this genome)
1) L-Aspartate <=> 4-Phospho-L-aspartate. ATP + L-Aspartate <=> ADP + 4-Phospho-L-aspartate (R00480, EC 2.7.2.4). Catalysed by aspartate kinase: EH233_11010.
2) 4-Phospho-L-aspartate <=> L-Aspartate 4-semialdehyde. L-Aspartate 4-semialdehyde + Orthophosphate + NADP+ <=> 4-Phospho-L-aspartate + NADPH + H+ (R02291, EC 1.2.1.11). Catalysed by aspartate-semialdehyde dehydrogenase: EH233_11200.
3) L-Aspartate 4-semialdehyde <=> (2S,4S)-4-Hydroxy-2,3,4,5-tetrahydrodipicolinate. L-Aspartate 4-semialdehyde + Pyruvate <=> (2S,4S)-4-Hydroxy-2,3,4,5-tetrahydrodipicolinate + H2O (R10147, EC 4.3.3.7). Catalysed by 4-hydroxy-tetrahydrodipicolinate synthase: dapA (EH233_11195).
4) (2S,4S)-4-Hydroxy-2,3,4,5-tetrahydrodipicolinate <=> 2,3,4,5-Tetrahydrodipicolinate. 2,3,4,5-Tetrahydrodipicolinate + NAD+ + H2O <=> (2S,4S)-4-Hydroxy-2,3,4,5-tetrahydrodipicolinate + NADH + H+ (R04198, EC 1.17.1.8). Catalysed by 4-hydroxy-tetrahydrodipicolinate reductase: EH233_22175. Alternatively: 2,3,4,5-Tetrahydrodipicolinate + NADP+ + H2O <=> (2S,4S)-4-Hydroxy-2,3,4,5-tetrahydrodipicolinate + NADPH + H+ (R04199, EC 1.17.1.8). Catalysed by 4-hydroxy-tetrahydrodipicolinate reductase: EH233_22175.
5) 2,3,4,5-Tetrahydrodipicolinate <=> LL-2,6-Diaminoheptanedioate. LL-2,6-Diaminoheptanedioate + 2-Oxoglutarate <=> 2,3,4,5-Tetrahydrodipicolinate + L-Glutamate + H2O (R07613, EC 2.6.1.83). Catalysed by LL-diaminopimelate aminotransferase: EH233_25315.
6) LL-2,6-Diaminoheptanedioate <=> meso-2,6-Diaminoheptanedioate (R02735, EC 5.1.1.7). Catalysed by diaminopimelate epimerase: EH233_12580.
7) meso-2,6-Diaminoheptanedioate <=> L-Lysine. meso-2,6-Diaminoheptanedioate <=> L-Lysine + CO2 (R00451, EC 4.1.1.20). Catalysed by diaminopimelate decarboxylase: lysA (EH233_02815).

Citrate cycle, first carbon oxidation, oxaloacetate => 2-oxoglutarate (module M00010, complete in this genome)
1) Oxaloacetate + Acetyl-CoA <=> Citrate. Citrate + CoA <=> Acetyl-CoA + H2O + Oxaloacetate (R00351, EC 2.3.3.1, 2.3.3.5). Catalysed by citrate synthase: EH233_26330.
2) Citrate <=> Isocitrate. Citrate <=> cis-Aconitate + H2O (R01325, EC 4.2.1.3). Catalysed by aconitate hydratase 2 / 2-methylisocitrate dehydratase: acnB (EH233_20195). Then: Isocitrate <=> cis-Aconitate + H2O (R01900, EC 4.2.1.3). Catalysed by aconitate hydratase 2 / 2-methylisocitrate dehydratase: acnB. Alternatively: Citrate <=> Isocitrate (R01324, EC 4.2.1.3). Catalysed by aconitate hydratase 2 / 2-methylisocitrate dehydratase: acnB.
3) Isocitrate <=> 2-Oxoglutarate. Isocitrate + NADP+ <=> Oxalosuccinate + NADPH + H+ (R01899, EC 1.1.1.42). Catalysed by isocitrate dehydrogenase: EH233_12020. Then: Oxalosuccinate <=> 2-Oxoglutarate + CO2 (R00268, EC 1.1.1.42). Catalysed by isocitrate dehydrogenase: EH233_12020. Alternatively: Isocitrate + NADP+ <=> 2-Oxoglutarate + CO2 + NADPH + H+ (R00267, EC 1.1.1.42). Catalysed by isocitrate dehydrogenase: EH233_12020.

PreQ1 biosynthesis, GTP => 7-Aminomethyl-7-deazaguanine (module M00988, complete in this genome)
1) GTP <=> Formamidopyrimidine nucleoside triphosphate. GTP + H2O <=> Formamidopyrimidine nucleoside triphosphate (R00428, EC 3.5.4.16). Catalysed by GTP cyclohydrolase IA: folE (EH233_09555), folE (EH233_18795).
2) Formamidopyrimidine nucleoside triphosphate <=> 2,5-Diaminopyrimidine nucleoside triphosphate. Formamidopyrimidine nucleoside triphosphate + H2O <=> 2,5-Diaminopyrimidine nucleoside triphosphate + Formate (R05046, EC 3.5.4.16). Catalysed by GTP cyclohydrolase IA: folE.
3) 2,5-Diaminopyrimidine nucleoside triphosphate <=> 2,5-Diamino-6-(5'-triphosphoryl-3',4'-trihydroxy-2'-oxopentyl)-amino-4-oxopyrimidine (R05048, EC 3.5.4.16). Catalysed by GTP cyclohydrolase IA: folE.
4) 2,5-Diamino-6-(5'-triphosphoryl-3',4'-trihydroxy-2'-oxopentyl)-amino-4-oxopyrimidine <=> 7,8-Dihydroneopterin 3'-triphosphate. 7,8-Dihydroneopterin 3'-triphosphate + H2O <=> 2,5-Diamino-6-(5'-triphosphoryl-3',4'-trihydroxy-2'-oxopentyl)-amino-4-oxopyrimidine (R04639, EC 3.5.4.16). Catalysed by GTP cyclohydrolase IA: folE.
5) 7,8-Dihydroneopterin 3'-triphosphate <=> 6-Carboxy-5,6,7,8-tetrahydropterin. Reaction R09959.
6) 6-Carboxy-5,6,7,8-tetrahydropterin <=> 7-Carboxy-7-carbaguanine. 6-Carboxy-5,6,7,8-tetrahydropterin <=> 7-Carboxy-7-carbaguanine + Ammonia (R10002, EC 4.3.99.3). Catalysed by 7-carboxy-7-deazaguanine synthase: EH233_04605.
7) 7-Carboxy-7-carbaguanine <=> 7-Cyano-7-carbaguanine. 2 ATP + Ammonia + 7-Carboxy-7-carbaguanine <=> 2 AMP + 2 Diphosphate + 7-Cyano-7-carbaguanine (R09978, EC 6.3.4.20). Catalysed by 7-cyano-7-deazaguanine synthase: queC (EH233_27955).
8) 7-Cyano-7-carbaguanine <=> 7-Aminomethyl-7-carbaguanine. 7-Aminomethyl-7-carbaguanine + 2 NADP+ <=> 7-Cyano-7-carbaguanine + 2 NADPH + 2 H+ (R07605, EC 1.7.1.13). Catalysed by 7-cyano-7-deazaguanine reductase: queF (EH233_04155).

Heme biosynthesis, plants and bacteria, glutamate => heme (module M00121, complete in this genome)
1) L-Glutamate <=> L-Glutamyl-tRNA(Glu). Reaction R05578.
2) L-Glutamyl-tRNA(Glu) <=> (S)-4-Amino-5-oxopentanoate. Reaction R04109.
3) (S)-4-Amino-5-oxopentanoate <=> 5-Aminolevulinate. 5-Aminolevulinate <=> (S)-4-Amino-5-oxopentanoate (R02272, EC 5.4.3.8). Catalysed by glutamate-1-semialdehyde 2,1-aminomutase: EH233_00750.
4) 5-Aminolevulinate <=> Porphobilinogen. 2 5-Aminolevulinate <=> Porphobilinogen + 2 H2O (R00036, EC 4.2.1.24). Catalysed by porphobilinogen synthase: hemB (EH233_09540), hemB (EH233_23675), hemB (EH233_24425).
5) Porphobilinogen <=> Hydroxymethylbilane. 4 Porphobilinogen + H2O <=> Hydroxymethylbilane + 4 Ammonia (R00084, EC 2.5.1.61). Catalysed by hydroxymethylbilane synthase: hemC (EH233_12310).
6) Hydroxymethylbilane <=> Uroporphyrinogen III. Hydroxymethylbilane <=> Uroporphyrinogen III + H2O (R03165, EC 4.2.1.75). Catalysed by uroporphyrinogen III methyltransferase / synthase: cobA (EH233_11635).
7) Uroporphyrinogen III <=> Coproporphyrinogen III. Reaction R03197.
8) Coproporphyrinogen III <=> Protoporphyrinogen IX. Coproporphyrinogen III + 2 S-Adenosyl-L-methionine <=> Protoporphyrinogen IX + 2 CO2 + 2 L-Methionine + 2 5'-Deoxyadenosine (R06895, EC 1.3.98.3). Catalysed by oxygen-independent coproporphyrinogen III oxidase: hemN (EH233_04270), hemN (EH233_20485).
9) Protoporphyrinogen IX <=> Protoporphyrin. Protoporphyrinogen IX + 3 Acceptor <=> Protoporphyrin + 3 Reduced acceptor (R12605, EC 1.3.99.-). Catalysed by protoporphyrinogen IX oxidase: hemJ (EH233_14180).
10) Protoporphyrin <=> Heme. Reaction R00310.

Tryptophan biosynthesis, chorismate => tryptophan (module M00023, complete in this genome)
1) Chorismate <=> Anthranilate. Chorismate + Ammonia <=> Anthranilate + Pyruvate + H2O (R00985, EC 4.1.3.27). Catalysed by anthranilate synthase component I: trpE (EH233_02155). Alternatively: Chorismate + L-Glutamine <=> Anthranilate + Pyruvate + L-Glutamate (R00986, EC 4.1.3.27). Catalysed by anthranilate synthase component I: trpE.
2) Anthranilate <=> N-(5-Phospho-D-ribosyl)anthranilate. N-(5-Phospho-D-ribosyl)anthranilate + Diphosphate <=> Anthranilate + 5-Phospho-alpha-D-ribose 1-diphosphate (R01073, EC 2.4.2.18). Catalysed by anthranilate phosphoribosyltransferase: trpD (EH233_04195).
3) N-(5-Phospho-D-ribosyl)anthranilate <=> 1-(2-Carboxyphenylamino)-1-deoxy-D-ribulose 5-phosphate. Reaction R03509.
4) 1-(2-Carboxyphenylamino)-1-deoxy-D-ribulose 5-phosphate <=> Indoleglycerol phosphate. 1-(2-Carboxyphenylamino)-1-deoxy-D-ribulose 5-phosphate <=> Indoleglycerol phosphate + CO2 + H2O (R03508, EC 4.1.1.48). Catalysed by indole-3-glycerol phosphate synthase: trpC (EH233_00885), trpC (EH233_16085).
5) Indoleglycerol phosphate <=> L-Tryptophan. L-Serine + Indoleglycerol phosphate <=> L-Tryptophan + D-Glyceraldehyde 3-phosphate + H2O (R02722, EC 4.2.1.20). Catalysed by tryptophan synthase beta chain: trpB (EH233_16010).

Ornithine-ammonia cycle (module M00978, complete in this genome)
1) Ammonia <=> L-Glutamine. ATP + L-Glutamate + Ammonia <=> ADP + Orthophosphate + L-Glutamine (R00253, EC 6.3.1.2). Catalysed by glutamine synthetase: glnA (EH233_22830).
2) L-Glutamine <=> Carbamoyl phosphate. 2 ATP + L-Glutamine + HCO3- + H2O <=> 2 ADP + Orthophosphate + L-Glutamate + Carbamoyl phosphate (R00575, EC 6.3.5.5). Catalysed by carbamoyl-phosphate synthase large subunit: carB (EH233_15910); carbamoyl-phosphate synthase small subunit: carA (EH233_04185).
3) Carbamoyl phosphate <=> L-Citrulline. Carbamoyl phosphate + L-Ornithine <=> Orthophosphate + L-Citrulline (R01398, EC 2.1.3.3). Catalysed by ornithine carbamoyltransferase: argF (EH233_23165).
4) L-Citrulline <=> N-(L-Arginino)succinate. Reaction R01954.
5) N-(L-Arginino)succinate <=> L-Arginine. N-(L-Arginino)succinate <=> Fumarate + L-Arginine (R01086, EC 4.3.2.1). Catalysed by argininosuccinate lyase: argH (EH233_07475).
6) L-Arginine <=> CO2 + Ammonia. L-Arginine + 2 H2O <=> L-Ornithine + CO2 + 2 Ammonia (R13308, EC 3.5.3.27). Catalysed by arginine dihydrolase / ornithine cyclodeaminase: EH233_15780.

Glycine cleavage system (module M00621, complete in this genome)
1) Glycine + Lipoylprotein <=> [Protein]-S8-aminomethyldihydrolipoyllysine + CO2 (R03425, EC 1.4.4.2). Catalysed by glycine cleavage system P protein (glycine dehydrogenase): gcvP (EH233_14195).
2) [Protein]-S8-aminomethyldihydrolipoyllysine + Tetrahydrofolate <=> Dihydrolipoylprotein + 5,10-Methylenetetrahydrofolate + Ammonia (R04125, EC 2.1.2.10). Catalysed by glycine cleavage system T protein (aminomethyltransferase): gcvT (EH233_14205).
3) Dihydrolipoylprotein <=> Lipoylprotein. Dihydrolipoylprotein + NAD+ <=> Lipoylprotein + NADH + H+ (R03815, EC 1.8.1.4). Catalysed by dihydrolipoyl dehydrogenase: lpdA (EH233_16090).
4) From the substrate of step 2: Glycine + Tetrahydrofolate <=> Ammonia + 5,10-Methylenetetrahydrofolate. Glycine + Tetrahydrofolate + NAD+ <=> 5,10-Methylenetetrahydrofolate + Ammonia + CO2 + NADH + H+ (R01221, EC 1.4.1.27). Catalysed by glycine cleavage system P protein (glycine dehydrogenase): gcvP; dihydrolipoyl dehydrogenase: lpdA; glycine cleavage system T protein (aminomethyltransferase): gcvT; glycine cleavage system H protein: gcvH (EH233_14200).

Leucine biosynthesis, 2-oxoisovalerate => 2-oxoisocaproate (module M00432, complete in this genome)
1) 3-Methyl-2-oxobutanoic acid + Acetyl-CoA <=> alpha-Isopropylmalate. alpha-Isopropylmalate + CoA <=> Acetyl-CoA + 3-Methyl-2-oxobutanoic acid + H2O (R01213, EC 2.3.3.13). Catalysed by 2-isopropylmalate synthase: EH233_08160, cimA (EH233_26970).
2) alpha-Isopropylmalate => (2R,3S)-3-Isopropylmalate. alpha-Isopropylmalate <=> 2-Isopropylmaleate + H2O (R03968, EC 4.2.1.33). Catalysed by 3-isopropylmalate/(R)-2-methylmalate dehydratase large subunit: leuC (EH233_03465); 3-isopropylmalate/(R)-2-methylmalate dehydratase small subunit: leuD (EH233_03460). Then: (2R,3S)-3-Isopropylmalate <=> 2-Isopropylmaleate + H2O (R04001, EC 4.2.1.33). Catalysed by 3-isopropylmalate/(R)-2-methylmalate dehydratase large subunit: leuC; 3-isopropylmalate/(R)-2-methylmalate dehydratase small subunit: leuD.
3) (2R,3S)-3-Isopropylmalate <=> 4-Methyl-2-oxopentanoate. (2R,3S)-3-Isopropylmalate + NAD+ <=> (2S)-2-Isopropyl-3-oxosuccinate + NADH + H+ (R04426, EC 1.1.1.85). Catalysed by 3-isopropylmalate dehydrogenase: leuB (EH233_13205). Then: 4-Methyl-2-oxopentanoate + CO2 <=> (2S)-2-Isopropyl-3-oxosuccinate (R01652). Non-enzymatic.

Pyruvate oxidation, pyruvate => acetyl-CoA (module M00307, complete in this genome)
1) Pyruvate + Thiamin diphosphate => 2-(alpha-Hydroxyethyl)thiamine diphosphate. Pyruvate + Thiamin diphosphate <=> 2-(alpha-Hydroxyethyl)thiamine diphosphate + CO2 (R00014, EC 1.2.4.1, 2.2.1.6). Catalysed by pyruvate dehydrogenase E1 component subunit alpha: pdhA (EH233_01600); pyruvate dehydrogenase E1 component subunit beta: EH233_05275; acetolactate synthase I/III small subunit: ilvN (EH233_18085).
2) 2-(alpha-Hydroxyethyl)thiamine diphosphate + Enzyme N6-(lipoyl)lysine <=> [Dihydrolipoyllysine-residue acetyltransferase] S-acetyldihydrolipoyllysine + Thiamin diphosphate (R03270, EC 1.2.4.1). Catalysed by pyruvate dehydrogenase E1 component subunit alpha: pdhA; pyruvate dehydrogenase E1 component subunit beta: EH233_05275.
3) [Dihydrolipoyllysine-residue acetyltransferase] S-acetyldihydrolipoyllysine => Acetyl-CoA + Enzyme N6-(dihydrolipoyl)lysine. Acetyl-CoA + Enzyme N6-(dihydrolipoyl)lysine <=> CoA + [Dihydrolipoyllysine-residue acetyltransferase] S-acetyldihydrolipoyllysine (R02569, EC 2.3.1.12). Catalysed by pyruvate dehydrogenase E2 component (dihydrolipoyllysine-residue acetyltransferase): EH233_19125.
Alternative to steps 1-3: Pyruvate <=> Acetyl-CoA. Pyruvate + CoA + NAD+ <=> Acetyl-CoA + CO2 + NADH + H+ (R00209, EC 1.2.1.104). Catalysed by pyruvate dehydrogenase E1 component subunit alpha: pdhA; pyruvate dehydrogenase E1 component subunit beta: EH233_05275; dihydrolipoyl dehydrogenase: lpdA; pyruvate dehydrogenase E2 component (dihydrolipoyllysine-residue acetyltransferase): EH233_19125. Alternatively: 2 Reduced ferredoxin + Acetyl-CoA + CO2 + 2 H+ <=> 2 Oxidized ferredoxin + Pyruvate + CoA (R01196, EC 1.2.7.1). Catalysed by pyruvate-ferredoxin/flavodoxin oxidoreductase: nifJ (EH233_21125), nifJ (EH233_27270). Alternatively: Pyruvate + CoA + Oxidized flavodoxin <=> Acetyl-CoA + CO2 + Reduced flavodoxin (R10866, EC 1.2.8.1). Catalysed by pyruvate-ferredoxin/flavodoxin oxidoreductase: nifJ.
4) Enzyme N6-(dihydrolipoyl)lysine <=> Enzyme N6-(lipoyl)lysine. Enzyme N6-(dihydrolipoyl)lysine + NAD+ <=> Enzyme N6-(lipoyl)lysine + NADH + H+ (R07618, EC 1.8.1.4). Catalysed by dihydrolipoyl dehydrogenase: lpdA.

Glycogen biosynthesis, glucose-1P => glycogen/starch (module M00854, complete in this genome)
1) D-Glucose 1-phosphate <=> UDP-glucose. UTP + D-Glucose 1-phosphate <=> Diphosphate + UDP-glucose (R00289, EC 2.7.7.9). Catalysed by UTP--glucose-1-phosphate uridylyltransferase: EH233_00715.
2) UDP-glucose <=> Amylose. Reaction R00292.
3) From the substrate of step 1: D-Glucose 1-phosphate <=> ADP-glucose. ATP + D-Glucose 1-phosphate <=> Diphosphate + ADP-glucose (R00948, EC 2.7.7.27). Catalysed by glucose-1-phosphate adenylyltransferase: EH233_18005.
4) ADP-glucose <=> Amylose. ADP-glucose + Amylose <=> ADP + Amylose (R02421, EC 2.4.1.21). Catalysed by starch synthase: glgA (EH233_07070), glgA (EH233_12305).
5) Amylose <=> Starch (R02110, EC 2.4.1.18). Catalysed by 1,4-alpha-glucan branching enzyme: glgB (EH233_18430).

Lipoic acid biosynthesis, plants and bacteria, octanoyl-ACP => dihydrolipoyl-E2/H (module M00881, complete in this genome)
1) Octanoyl-[acp] <=> [Lipoyl-carrier protein E2]-N6-octanoyl-L-lysine. Octanoyl-[acp] + Lipoyl-carrier protein E2 <=> [Lipoyl-carrier protein E2]-N6-octanoyl-L-lysine + Acyl-carrier protein (R12427, EC 2.3.1.181). Catalysed by lipoyl(octanoyl) transferase: lipB (EH233_26480).
2) [Lipoyl-carrier protein E2]-N6-octanoyl-L-lysine <=> Enzyme N6-(dihydrolipoyl)lysine. [Lipoyl-carrier protein E2]-N6-octanoyl-L-lysine + [Fe-S] cluster scaffold protein carrying a [4Fe-4S]2+ cluster + 2 S-Adenosyl-L-methionine + 2 Reduced [2Fe-2S] ferredoxin + 8 H+ <=> Enzyme N6-(dihydrolipoyl)lysine + [Fe-S] cluster scaffold protein + 2 Hydrogen sulfide + 4 Fe2+ + 2 L-Methionine + 2 5'-Deoxyadenosine + 2 Oxidized [2Fe-2S] ferredoxin (R12423, EC 2.8.1.8). Catalysed by lipoyl synthase: lipA (EH233_13115), lipA (EH233_13310).
